AGORA 1.03 Fusobacterium periodonticum 2_1_31: Purine catabolism
Organism: Fusobacterium periodonticum 2_1_31
10 reactions and 3 genes.

1. 5aizc decarboxylase (5AIZCDC)
   5-amino-1-(5-phospho-D-ribosyl)imidazole-4-carboxylate + H+ => 5-amino-1-(5-phospho-D-ribosyl)imidazole + CO2  (cytosol)
   Genes: 469599.3.peg.545

2. R06605 (unclear reaction, KEGG) (ALLTNRS)
   5-Hydroxy-2-oxo-4-ureido-2,5-dihydro-1H-imidazole-5-carboxylate + H+ => (R)-Allantoin + CO2  (cytosol)

3. 2-oxo-4-hydroxy-4-carboxy-5-ureidoimidazoline decarboxylase (ALLTNS)
   5-Hydroxy-2-oxo-4-ureido-2,5-dihydro-1H-imidazole-5-carboxylate + H+ => Allantoin + CO2  (cytosol)

4. RE3352C
   5-Hydroxyisourate + H2O <=> Allantoin + CO2  (cytosol)

5. Purine-Nucleoside Phosphorylase (Deoxyadenosine) (PUNP2), EC 2.4.2.1
   2-deoxyadenosine + phosphate <=> 2-Deoxy-D-ribose 1-phosphate + Adenine  (cytosol)
   Genes: 469599.3.peg.1603

6. Purine-Nucleoside Phosphorylase (Deoxyguanosine) (PUNP4), EC 2.4.2.1, 2.4.2.4
   Deoxyguanosine + phosphate <=> 2-Deoxy-D-ribose 1-phosphate + Guanine  (cytosol)
   Genes: 469599.3.peg.1603

7. Purine-Nucleoside Phosphorylase (Deoxyinosine) (PUNP6), EC 2.4.2.1, 2.4.2.4
   Deoxyinosine + phosphate <=> 2-Deoxy-D-ribose 1-phosphate + Hypoxanthine  (cytosol)
   Genes: 469599.3.peg.1603

8. Purine-Nucleoside Phosphorylase (Inosine) (PUNP5), EC 2.4.2.1, 2.4.2.15
   Inosine + phosphate <=> Hypoxanthine + alpha-D-Ribose 1-phosphate  (cytosol)
   Genes: 469599.3.peg.1603

9. Purine-Nucleoside Phosphorylase (Guanosine) (PUNP3), EC 2.4.2.1, 2.4.2.15
   Guanosine + phosphate <=> Guanine + alpha-D-Ribose 1-phosphate  (cytosol)
   Genes: 469599.3.peg.1603

10. Xanthine phosphoribosyltransferase, reversible (XPPTr)
   Diphosphate + Xanthosine 5-phosphate <=> 5-Phospho-alpha-D-ribose 1-diphosphate + Xanthine  (cytosol)
   Genes: 469599.3.peg.1331